AGORA2 Streptococcus agalactiae GB00884: Bile acid metabolism
Organism: Streptococcus agalactiae GB00884
3 reactions and 6 genes.

- Glycodeoxycholic Acid + H2O → deoxycholic acid + Glycine + H+ in the extracellular space. Glycodeoxycholate hydrolysis by bile salt hydrolase (EC 3.5.1.24), encoded by WP_001866146.1 or QOR44_RS00735 or QOR44_RS09060 or SAG0344_RS119080 or WP_001254339.1.
- 3alpha,7alpha,12alpha,24-Tetrahydroxy-5beta-cholestanoyl-CoA + NAD+ ⇌ 3alpha,7alpha,12alpha-trihydroxy-24-oxo-5beta-cholestan-26-oyl-CoA(4-) + H+ + NADH in the cytosol. rxn03289, encoded by SAG0344_RS117015.
- H2O + Taurodeoxycholic acid → deoxycholic acid + Taurine in the extracellular space. Taurodeoxycholate hydrolysis by bile salt hydrolase (EC 3.5.1.24), encoded by WP_001254339.1 or WP_001866146.1 or QOR44_RS00735 or SAG0344_RS119080 or QOR44_RS09060.